# Biosynthesis of secondary metabolites - Alteromonas sp. I4 (part 1 of 2)
KEGG pathway alto01110
Organism: Alteromonas sp. I4 (Prokaryotes > Bacteria > other Gammaproteobacteria > Alteromonas)
Derived from the reference map by orthology, which does not show that the pathway is active here.
Only part of this genome's gene assignments is listed here.
Class: Pathway map

Valine/isoleucine biosynthesis, pyruvate => valine / 2-oxobutanoate => isoleucine (module M00019, complete in this genome)
Step 1: Pyruvate <=> (S)-2-Acetolactate. (S)-2-Acetolactate + CO2 <=> 2 Pyruvate (R00226, EC 2.2.1.6). Catalysed by acetolactate synthase I/II/III large subunit: ilvB-1 (AltI4_03990); acetolactate synthase I/III small subunit: ilvH (AltI4_04000).
Step 2: (S)-2-Acetolactate <=> 3-Hydroxy-3-methyl-2-oxobutanoic acid (R05071, EC 1.1.1.86). Catalysed by ketol-acid reductoisomerase: ilvC (AltI4_43750).
Step 3: 3-Hydroxy-3-methyl-2-oxobutanoic acid <=> (R)-2,3-Dihydroxy-3-methylbutanoate. (R)-2,3-Dihydroxy-3-methylbutanoate + NADP+ <=> 3-Hydroxy-3-methyl-2-oxobutanoic acid + NADPH + H+ (R04440, EC 1.1.1.86). Catalysed by ketol-acid reductoisomerase: ilvC.
* Alternative to steps 2-3: (S)-2-Acetolactate => (R)-2,3-Dihydroxy-3-methylbutanoate. (R)-2,3-Dihydroxy-3-methylbutanoate + NADP+ <=> (S)-2-Acetolactate + NADPH + H+ (R04439, EC 1.1.1.86). Catalysed by ketol-acid reductoisomerase: ilvC.
Step 4: (R)-2,3-Dihydroxy-3-methylbutanoate <=> 3-Methyl-2-oxobutanoic acid. (R)-2,3-Dihydroxy-3-methylbutanoate <=> 3-Methyl-2-oxobutanoic acid + H2O (R04441, EC 4.2.1.9). Catalysed by dihydroxy-acid dehydratase: ilvD (AltI4_43710).
Step 5: 3-Methyl-2-oxobutanoic acid <=> L-Valine. L-Valine + 2-Oxoglutarate <=> 3-Methyl-2-oxobutanoic acid + L-Glutamate (R01214, EC 2.6.1.42). Catalysed by branched-chain amino acid aminotransferase: ilvE2 (AltI4_24240), ilvE (AltI4_43720).
Step 6: New starting compound: 2-Oxobutanoate <=> (S)-2-Aceto-2-hydroxybutanoate. Pyruvate + 2-Oxobutanoate <=> (S)-2-Aceto-2-hydroxybutanoate + CO2 (R08648, EC 2.2.1.6). Catalysed by acetolactate synthase I/II/III large subunit: ilvB-1; acetolactate synthase I/III small subunit: ilvH.
Step 7: (S)-2-Aceto-2-hydroxybutanoate <=> (R)-3-Hydroxy-3-methyl-2-oxopentanoate (R05069, EC 1.1.1.86). Catalysed by ketol-acid reductoisomerase: ilvC.
Step 8: (R)-3-Hydroxy-3-methyl-2-oxopentanoate <=> (R)-2,3-Dihydroxy-3-methylpentanoate. (R)-2,3-Dihydroxy-3-methylpentanoate + NADP+ <=> (R)-3-Hydroxy-3-methyl-2-oxopentanoate + NADPH + H+ (R05068, EC 1.1.1.86). Catalysed by ketol-acid reductoisomerase: ilvC.
Step 9: (R)-2,3-Dihydroxy-3-methylpentanoate <=> (S)-3-Methyl-2-oxopentanoic acid. (R)-2,3-Dihydroxy-3-methylpentanoate <=> (S)-3-Methyl-2-oxopentanoic acid + H2O (R05070, EC 4.2.1.9). Catalysed by dihydroxy-acid dehydratase: ilvD.
Step 10: (S)-3-Methyl-2-oxopentanoic acid <=> L-Isoleucine. L-Isoleucine + 2-Oxoglutarate <=> (S)-3-Methyl-2-oxopentanoic acid + L-Glutamate (R02199, EC 2.6.1.42). Catalysed by branched-chain amino acid aminotransferase: ilvE2, ilvE.

Histidine biosynthesis, PRPP => histidine (module M00026, complete in this genome)
Step 1: 5-Phospho-alpha-D-ribose 1-diphosphate <=> 1-(5-Phospho-D-ribosyl)-ATP. 1-(5-Phospho-D-ribosyl)-ATP + Diphosphate <=> ATP + 5-Phospho-alpha-D-ribose 1-diphosphate (R01071, EC 2.4.2.17). Catalysed by ATP phosphoribosyltransferase: hisG (AltI4_13610).
Step 2: 1-(5-Phospho-D-ribosyl)-ATP <=> Phosphoribosyl-AMP. 1-(5-Phospho-D-ribosyl)-ATP + H2O <=> Phosphoribosyl-AMP + Diphosphate (R04035, EC 3.6.1.31). Catalysed by phosphoribosyl-AMP cyclohydrolase / phosphoribosyl-ATP pyrophosphohydrolase: hisE (AltI4_13540).
Step 3: Phosphoribosyl-AMP <=> 5-(5-Phospho-D-ribosylaminoformimino)-1-(5-phosphoribosyl)-imidazole-4-carboxamide. Phosphoribosyl-AMP + H2O <=> 5-(5-Phospho-D-ribosylaminoformimino)-1-(5-phosphoribosyl)-imidazole-4-carboxamide (R04037, EC 3.5.4.19). Catalysed by phosphoribosyl-AMP cyclohydrolase / phosphoribosyl-ATP pyrophosphohydrolase: hisE.
Step 4: 5-(5-Phospho-D-ribosylaminoformimino)-1-(5-phosphoribosyl)-imidazole-4-carboxamide <=> N-(5'-Phospho-D-1'-ribulosylformimino)-5-amino-1-(5''-phospho-D-ribosyl)-4-imidazolecarboxamide (R04640, EC 5.3.1.16). Catalysed by phosphoribosylformimino-5-aminoimidazole carboxamide ribotide isomerase: hisA (AltI4_13560).
Step 5: N-(5'-Phospho-D-1'-ribulosylformimino)-5-amino-1-(5''-phospho-D-ribosyl)-4-imidazolecarboxamide <=> D-erythro-1-(Imidazol-4-yl)glycerol 3-phosphate. N-(5'-Phospho-D-1'-ribulosylformimino)-5-amino-1-(5''-phospho-D-ribosyl)-4-imidazolecarboxamide + L-Glutamine <=> D-erythro-1-(Imidazol-4-yl)glycerol 3-phosphate + 1-(5'-Phosphoribosyl)-5-amino-4-imidazolecarboxamide + L-Glutamate (R04558, EC 4.3.2.10). Catalysed by imidazole glycerol-phosphate synthase subunit HisF: hisF (AltI4_13550); imidazole glycerol-phosphate synthase subunit HisH: hisH (AltI4_13570).
Step 6: D-erythro-1-(Imidazol-4-yl)glycerol 3-phosphate <=> 3-(Imidazol-4-yl)-2-oxopropyl phosphate. D-erythro-1-(Imidazol-4-yl)glycerol 3-phosphate <=> 3-(Imidazol-4-yl)-2-oxopropyl phosphate + H2O (R03457, EC 4.2.1.19). Catalysed by imidazoleglycerol-phosphate dehydratase / histidinol-phosphatase: hisB (AltI4_13580).
Step 7: 3-(Imidazol-4-yl)-2-oxopropyl phosphate <=> L-Histidinol phosphate. L-Histidinol phosphate + 2-Oxoglutarate <=> 3-(Imidazol-4-yl)-2-oxopropyl phosphate + L-Glutamate (R03243, EC 2.6.1.9). Catalysed by histidinol-phosphate aminotransferase: hisC_1 (AltI4_07840), hisC_2 (AltI4_13590), hisC_3 (AltI4_34370).
Step 8: L-Histidinol phosphate <=> L-Histidinol. L-Histidinol phosphate + H2O <=> L-Histidinol + Orthophosphate (R03013, EC 3.1.3.15). Catalysed by imidazoleglycerol-phosphate dehydratase / histidinol-phosphatase: hisB.
Step 9: L-Histidinol <=> L-Histidinal. L-Histidinol + NAD+ <=> L-Histidinal + NADH + H+ (R03012, EC 1.1.1.23). Catalysed by histidinol dehydrogenase: hisD (AltI4_13600).
Step 10: L-Histidinal <=> L-Histidine. L-Histidinal + H2O + NAD+ <=> L-Histidine + NADH + H+ (R01163, EC 1.1.1.23). Catalysed by histidinol dehydrogenase: hisD.

C5 isoprenoid biosynthesis, non-mevalonate pathway (module M00096, complete in this genome)
Step 1: D-Glyceraldehyde 3-phosphate + Pyruvate <=> 1-Deoxy-D-xylulose 5-phosphate. Pyruvate + D-Glyceraldehyde 3-phosphate <=> 1-Deoxy-D-xylulose 5-phosphate + CO2 (R05636, EC 2.2.1.7). Catalysed by 1-deoxy-D-xylulose-5-phosphate synthase: dxs (AltI4_13070).
Step 2: 1-Deoxy-D-xylulose 5-phosphate <=> 2-C-Methyl-D-erythritol 4-phosphate. 2-C-Methyl-D-erythritol 4-phosphate + NADP+ <=> 1-Deoxy-D-xylulose 5-phosphate + NADPH + H+ (R05688, EC 1.1.1.267). Catalysed by 1-deoxy-D-xylulose-5-phosphate reductoisomerase: dxr (AltI4_30770).
Step 3: 2-C-Methyl-D-erythritol 4-phosphate <=> 4-(Cytidine 5'-diphospho)-2-C-methyl-D-erythritol. 2-C-Methyl-D-erythritol 4-phosphate + CTP <=> 4-(Cytidine 5'-diphospho)-2-C-methyl-D-erythritol + Diphosphate (R05633, EC 2.7.7.60). Catalysed by 2-C-methyl-D-erythritol 4-phosphate cytidylyltransferase: ispD (AltI4_06540).
Step 4: 4-(Cytidine 5'-diphospho)-2-C-methyl-D-erythritol <=> 2-Phospho-4-(cytidine 5'-diphospho)-2-C-methyl-D-erythritol. 4-(Cytidine 5'-diphospho)-2-C-methyl-D-erythritol + ATP <=> 2-Phospho-4-(cytidine 5'-diphospho)-2-C-methyl-D-erythritol + ADP (R05634, EC 2.7.1.148). Catalysed by 4-diphosphocytidyl-2-C-methyl-D-erythritol kinase: ispE (AltI4_15500).
Step 5: 2-Phospho-4-(cytidine 5'-diphospho)-2-C-methyl-D-erythritol <=> 2-C-Methyl-D-erythritol 2,4-cyclodiphosphate. 2-Phospho-4-(cytidine 5'-diphospho)-2-C-methyl-D-erythritol <=> 2-C-Methyl-D-erythritol 2,4-cyclodiphosphate + CMP (R05637, EC 4.6.1.12). Catalysed by 2-C-methyl-D-erythritol 2,4-cyclodiphosphate synthase: ispF (AltI4_06530).
Step 6: 2-C-Methyl-D-erythritol 2,4-cyclodiphosphate <=> 1-Hydroxy-2-methyl-2-butenyl 4-diphosphate. 2-C-Methyl-D-erythritol 2,4-cyclodiphosphate + 2 Reduced ferredoxin <=> 1-Hydroxy-2-methyl-2-butenyl 4-diphosphate + H2O + 2 Oxidized ferredoxin (R08689, EC 1.17.7.1). Catalysed by (E)-4-hydroxy-3-methylbut-2-enyl-diphosphate synthase: ispG (AltI4_12020). Alternatively: 1-Hydroxy-2-methyl-2-butenyl 4-diphosphate + H2O + Oxidized flavodoxin <=> 2-C-Methyl-D-erythritol 2,4-cyclodiphosphate + Reduced flavodoxin (R10859, EC 1.17.7.3). Catalysed by (E)-4-hydroxy-3-methylbut-2-enyl-diphosphate synthase: ispG.
Step 7: 1-Hydroxy-2-methyl-2-butenyl 4-diphosphate <=> Isopentenyl diphosphate. 1-Hydroxy-2-methyl-2-butenyl 4-diphosphate + 2 Reduced ferredoxin + 2 H+ <=> Isopentenyl diphosphate + 2 Oxidized ferredoxin + H2O (R05884, EC 1.17.7.4). Catalysed by 4-hydroxy-3-methylbut-2-en-1-yl diphosphate reductase: ispH (AltI4_12440).
Step 8: Isopentenyl diphosphate <=> Dimethylallyl diphosphate (R01123, EC 5.3.3.2). Catalysed by isopentenyl-diphosphate Delta-isomerase: idi (AltI4_13670).

Heme biosynthesis, plants and bacteria, glutamate => heme (module M00121, complete in this genome)
Step 1: L-Glutamate <=> L-Glutamyl-tRNA(Glu). tRNA(Glu) + L-Glutamate + ATP <=> L-Glutamyl-tRNA(Glu) + Diphosphate + AMP (R05578, EC 6.1.1.17). Catalysed by glutamyl-tRNA synthetase: gltX (AltI4_14080).
Step 2: L-Glutamyl-tRNA(Glu) <=> (S)-4-Amino-5-oxopentanoate. L-Glutamyl-tRNA(Glu) + NADPH + H+ <=> (S)-4-Amino-5-oxopentanoate + tRNA(Glu) + NADP+ (R04109, EC 1.2.1.70). Catalysed by glutamyl-tRNA reductase: hemA (AltI4_15520).
Step 3: (S)-4-Amino-5-oxopentanoate <=> 5-Aminolevulinate. 5-Aminolevulinate <=> (S)-4-Amino-5-oxopentanoate (R02272, EC 5.4.3.8). Catalysed by glutamate-1-semialdehyde 2,1-aminomutase: hemL (AltI4_03300).
Step 4: 5-Aminolevulinate <=> Porphobilinogen. Reaction R00036.
Step 5: Porphobilinogen <=> Hydroxymethylbilane. 4 Porphobilinogen + H2O <=> Hydroxymethylbilane + 4 Ammonia (R00084, EC 2.5.1.61). Catalysed by hydroxymethylbilane synthase: hemC (AltI4_01840).
Step 6: Hydroxymethylbilane <=> Uroporphyrinogen III. Reaction R03165.
Step 7: Uroporphyrinogen III <=> Coproporphyrinogen III. Uroporphyrinogen III <=> Coproporphyrinogen III + 4 CO2 (R03197, EC 4.1.1.37). Catalysed by uroporphyrinogen decarboxylase: hemE (AltI4_37380).
Step 8: Coproporphyrinogen III <=> Protoporphyrinogen IX. Coproporphyrinogen III + Oxygen <=> Protoporphyrinogen IX + 2 CO2 + 2 H2O (R03220, EC 1.3.3.3). Catalysed by coproporphyrinogen III oxidase: hemF (AltI4_00340).
Step 9: Protoporphyrinogen IX => Protoporphyrin. Reaction R03222 or R09489 or R12605.
Step 10: Protoporphyrin <=> Heme. Protoporphyrin + Fe2+ <=> Heme + 2 H+ (R00310, EC 4.98.1.1). Catalysed by protoporphyrin/coproporphyrin ferrochelatase: hemH2 (AltI4_37260).

Shikimate pathway, phosphoenolpyruvate + erythrose-4P => chorismate (module M00022, complete in this genome)
Step 1: Phosphoenolpyruvate + D-Erythrose 4-phosphate <=> 2-Dehydro-3-deoxy-D-arabino-heptonate 7-phosphate. Reaction R01826.
Step 2: 2-Dehydro-3-deoxy-D-arabino-heptonate 7-phosphate <=> 3-Dehydroquinate. 2-Dehydro-3-deoxy-D-arabino-heptonate 7-phosphate <=> 3-Dehydroquinate + Orthophosphate (R03083, EC 4.2.3.4). Catalysed by 3-dehydroquinate synthase: aroB (AltI4_03500).
Step 3: 3-Dehydroquinate <=> 3-Dehydroshikimate. 3-Dehydroquinate <=> 3-Dehydroshikimate + H2O (R03084, EC 4.2.1.10). Catalysed by 3-dehydroquinate dehydratase II: aroQ (AltI4_42500).
Step 4: 3-Dehydroshikimate <=> Shikimate. Shikimate + NADP+ <=> 3-Dehydroshikimate + NADPH + H+ (R02413, EC 1.1.1.25). Catalysed by shikimate dehydrogenase: aroE (AltI4_00370).
Step 5: Shikimate <=> Shikimate 3-phosphate. ATP + Shikimate <=> ADP + Shikimate 3-phosphate (R02412, EC 2.7.1.71). Catalysed by shikimate kinase: aroK (AltI4_03510).
Step 6: Shikimate 3-phosphate <=> 5-O-(1-Carboxyvinyl)-3-phosphoshikimate. Phosphoenolpyruvate + Shikimate 3-phosphate <=> Orthophosphate + 5-O-(1-Carboxyvinyl)-3-phosphoshikimate (R03460, EC 2.5.1.19). Catalysed by 3-phosphoshikimate 1-carboxyvinyltransferase: aroA (AltI4_22760).
Step 7: 5-O-(1-Carboxyvinyl)-3-phosphoshikimate <=> Chorismate. 5-O-(1-Carboxyvinyl)-3-phosphoshikimate <=> Chorismate + Orthophosphate (R01714, EC 4.2.3.5). Catalysed by chorismate synthase: aroC (AltI4_29040).

Riboflavin biosynthesis, plants and bacteria, GTP => riboflavin/FMN/FAD (module M00125, complete in this genome)
Step 1: GTP <=> 2,5-Diamino-6-(5-phospho-D-ribosylamino)pyrimidin-4(3H)-one. GTP + 4 H2O <=> Formate + 2,5-Diamino-6-(5-phospho-D-ribosylamino)pyrimidin-4(3H)-one + 2 Orthophosphate (R00425, EC 3.5.4.25). Catalysed by GTP cyclohydrolase II: AltI4_40780; 3,4-dihydroxy 2-butanone 4-phosphate synthase / GTP cyclohydrolase II: ribB (AltI4_13010).
Step 2: 2,5-Diamino-6-(5-phospho-D-ribosylamino)pyrimidin-4(3H)-one <=> 5-Amino-6-(5'-phosphoribosylamino)uracil. 2,5-Diamino-6-(5-phospho-D-ribosylamino)pyrimidin-4(3H)-one + H2O <=> 5-Amino-6-(5'-phosphoribosylamino)uracil + Ammonia (R03459, EC 3.5.4.26). Catalysed by diaminohydroxyphosphoribosylaminopyrimidine deaminase / 5-amino-6-(5-phosphoribosylamino)uracil reductase: ribD (AltI4_12990).
Step 3: 5-Amino-6-(5'-phosphoribosylamino)uracil <=> 5-Amino-6-(5'-phospho-D-ribitylamino)uracil. 5-Amino-6-(5'-phospho-D-ribitylamino)uracil + NADP+ <=> 5-Amino-6-(5'-phosphoribosylamino)uracil + NADPH + H+ (R03458, EC 1.1.1.193). Catalysed by diaminohydroxyphosphoribosylaminopyrimidine deaminase / 5-amino-6-(5-phosphoribosylamino)uracil reductase: ribD.
Step 4: 5-Amino-6-(5'-phospho-D-ribitylamino)uracil <=> 5-Amino-6-(1-D-ribitylamino)uracil. Reaction R07280.
Step 5: New starting compound: D-Ribulose 5-phosphate <=> L-3,4-Dihydroxybutan-2-one 4-phosphate. D-Ribulose 5-phosphate <=> L-3,4-Dihydroxybutan-2-one 4-phosphate + Formate (R07281, EC 4.1.99.12). Catalysed by 3,4-dihydroxy 2-butanone 4-phosphate synthase / GTP cyclohydrolase II: ribB.
Step 6: 5-Amino-6-(1-D-ribitylamino)uracil + L-3,4-Dihydroxybutan-2-one 4-phosphate <=> 6,7-Dimethyl-8-(D-ribityl)lumazine. 5-Amino-6-(1-D-ribitylamino)uracil + L-3,4-Dihydroxybutan-2-one 4-phosphate <=> 6,7-Dimethyl-8-(D-ribityl)lumazine + 2 H2O + Orthophosphate (R04457, EC 2.5.1.78). Catalysed by 6,7-dimethyl-8-ribityllumazine synthase: ribH (AltI4_13020).
Step 7: 6,7-Dimethyl-8-(D-ribityl)lumazine <=> Riboflavin. 2 6,7-Dimethyl-8-(D-ribityl)lumazine <=> Riboflavin + 5-Amino-6-(1-D-ribitylamino)uracil (R00066, EC 2.5.1.9). Catalysed by riboflavin synthase: ribC (AltI4_13000).
Step 8: Riboflavin <=> FMN. Reaction R00549.
Step 9: FMN <=> FAD. Reaction R00161.

Glyoxylate cycle (module M00012, complete in this genome)
Step 1: Acetyl-CoA + Oxaloacetate <=> Citrate. Citrate + CoA <=> Acetyl-CoA + H2O + Oxaloacetate (R00351, EC 2.3.3.1, 2.3.3.5). Catalysed by citrate synthase: gltA (AltI4_20160); 2-methylcitrate synthase: prpC (AltI4_10100).
Step 2: Citrate <=> cis-Aconitate. Citrate <=> cis-Aconitate + H2O (R01325, EC 4.2.1.3). Catalysed by aconitate hydratase 2 / 2-methylisocitrate dehydratase: acnB_1 (AltI4_08950), acnB_2 (AltI4_34860); aconitate hydratase A / 2-methylisocitrate dehydratase: acnA (AltI4_37980).
Step 3: cis-Aconitate <=> Isocitrate. Isocitrate <=> cis-Aconitate + H2O (R01900, EC 4.2.1.3). Catalysed by aconitate hydratase 2 / 2-methylisocitrate dehydratase: acnB_1, acnB_2; aconitate hydratase A / 2-methylisocitrate dehydratase: acnA.
Step 4: Isocitrate <=> Glyoxylate. Reaction R00479.
Step 5: Acetyl-CoA + Glyoxylate <=> (S)-Malate. (S)-Malate + CoA <=> Acetyl-CoA + H2O + Glyoxylate (R00472, EC 2.3.3.9). Catalysed by malate synthase: glcB (AltI4_31370).
Step 6: (S)-Malate <=> Oxaloacetate. (S)-Malate + NAD+ <=> Oxaloacetate + NADH + H+ (R00342, EC 1.1.1.37). Catalysed by malate dehydrogenase: mdh (AltI4_05160).

Leucine biosynthesis, 2-oxoisovalerate => 2-oxoisocaproate (module M00432, complete in this genome)
Step 1: 3-Methyl-2-oxobutanoic acid + Acetyl-CoA <=> alpha-Isopropylmalate. alpha-Isopropylmalate + CoA <=> Acetyl-CoA + 3-Methyl-2-oxobutanoic acid + H2O (R01213, EC 2.3.3.13). Catalysed by 2-isopropylmalate synthase: leuA (AltI4_11550), leuA-2 (AltI4_26470).
Step 2: alpha-Isopropylmalate <=> (2R,3S)-3-Isopropylmalate. alpha-Isopropylmalate <=> 2-Isopropylmaleate + H2O (R03968, EC 4.2.1.33). Catalysed by 3-isopropylmalate/(R)-2-methylmalate dehydratase large subunit: leuC (AltI4_11530); 3-isopropylmalate/(R)-2-methylmalate dehydratase small subunit: leuD (AltI4_11520). Then: (2R,3S)-3-Isopropylmalate <=> 2-Isopropylmaleate + H2O (R04001, EC 4.2.1.33). Catalysed by 3-isopropylmalate/(R)-2-methylmalate dehydratase large subunit: leuC; 3-isopropylmalate/(R)-2-methylmalate dehydratase small subunit: leuD.
Step 3: (2R,3S)-3-Isopropylmalate => 4-Methyl-2-oxopentanoate. (2R,3S)-3-Isopropylmalate + NAD+ <=> (2S)-2-Isopropyl-3-oxosuccinate + NADH + H+ (R04426, EC 1.1.1.85). Catalysed by 3-isopropylmalate dehydrogenase: leuB (AltI4_11540). Then: 4-Methyl-2-oxopentanoate + CO2 <=> (2S)-2-Isopropyl-3-oxosuccinate (R01652). Non-enzymatic.

Tryptophan biosynthesis, chorismate => tryptophan (module M00023, complete in this genome)
Step 1: Chorismate <=> Anthranilate. Chorismate + Ammonia <=> Anthranilate + Pyruvate + H2O (R00985, EC 4.1.3.27). Catalysed by anthranilate synthase component I: trpE (AltI4_14490); anthranilate synthase component II: AltI4_14480. Alternatively: Chorismate + L-Glutamine <=> Anthranilate + Pyruvate + L-Glutamate (R00986, EC 4.1.3.27). Catalysed by anthranilate synthase component I: trpE; anthranilate synthase component II: AltI4_14480.
Step 2: Anthranilate <=> N-(5-Phospho-D-ribosyl)anthranilate. Reaction R01073.
Step 3: N-(5-Phospho-D-ribosyl)anthranilate <=> 1-(2-Carboxyphenylamino)-1-deoxy-D-ribulose 5-phosphate. Reaction R03509.
Step 4: 1-(2-Carboxyphenylamino)-1-deoxy-D-ribulose 5-phosphate <=> Indoleglycerol phosphate. Reaction R03508.
Step 5: Indoleglycerol phosphate <=> L-Tryptophan. L-Serine + Indoleglycerol phosphate <=> L-Tryptophan + D-Glyceraldehyde 3-phosphate + H2O (R02722, EC 4.2.1.20). Catalysed by tryptophan synthase alpha chain: trpA (AltI4_14440).

Cysteine biosynthesis, serine => cysteine (module M00021, complete in this genome)
Step 1: L-Serine <=> O-Acetyl-L-serine. L-Serine + Acetyl-CoA <=> O-Acetyl-L-serine + CoA (R00586, EC 2.3.1.30). Catalysed by serine O-acetyltransferase: cysE_1 (AltI4_11880), cysE_2 (AltI4_40660).
Step 2: O-Acetyl-L-serine + Hydrogen sulfide <=> L-Cysteine. O-Acetyl-L-serine + Hydrogen sulfide <=> L-Cysteine + Acetate (R00897, EC 2.5.1.47). Catalysed by cysteine synthase: cysK_1 (AltI4_23230), cysK_2 (AltI4_35880).

dTDP-L-Rha biosynthesis, Glc-1P => dTDP-L-Rha (module M00793, complete in this genome)
Step 1: D-Glucose 1-phosphate <=> dTDP-glucose. dTTP + D-Glucose 1-phosphate <=> Diphosphate + dTDP-glucose (R02328, EC 2.7.7.24). Catalysed by glucose-1-phosphate thymidylyltransferase: rmlA (AltI4_07590).
Step 2: dTDP-glucose <=> dTDP-4-oxo-6-deoxy-D-glucose. dTDP-glucose <=> dTDP-4-oxo-6-deoxy-D-glucose + H2O (R06513, EC 4.2.1.46). Catalysed by dTDP-glucose 4,6-dehydratase: rfbB (AltI4_07620).
Step 3: dTDP-4-oxo-6-deoxy-D-glucose <=> dTDP-4-dehydro-beta-L-rhamnose. Reaction R06514.
Step 4: dTDP-4-dehydro-beta-L-rhamnose <=> dTDP-L-rhamnose. Reaction R02777.

Lysine biosynthesis, DAP aminotransferase pathway, aspartate => lysine (module M00527, partly present)
Step 1: L-Aspartate <=> 4-Phospho-L-aspartate. ATP + L-Aspartate <=> ADP + 4-Phospho-L-aspartate (R00480, EC 2.7.2.4). Catalysed by bifunctional aspartokinase / homoserine dehydrogenase 1: thrA (AltI4_10330).
Step 2: 4-Phospho-L-aspartate <=> L-Aspartate 4-semialdehyde. L-Aspartate 4-semialdehyde + Orthophosphate + NADP+ <=> 4-Phospho-L-aspartate + NADPH + H+ (R02291, EC 1.2.1.11). Catalysed by aspartate-semialdehyde dehydrogenase: asd (AltI4_16470), asd-1 (AltI4_41880).
Step 3: L-Aspartate 4-semialdehyde <=> (2S,4S)-4-Hydroxy-2,3,4,5-tetrahydrodipicolinate. L-Aspartate 4-semialdehyde + Pyruvate <=> (2S,4S)-4-Hydroxy-2,3,4,5-tetrahydrodipicolinate + H2O (R10147, EC 4.3.3.7). Catalysed by 4-hydroxy-tetrahydrodipicolinate synthase: dapA_2 (AltI4_22860).
Step 4: (2S,4S)-4-Hydroxy-2,3,4,5-tetrahydrodipicolinate <=> 2,3,4,5-Tetrahydrodipicolinate. 2,3,4,5-Tetrahydrodipicolinate + NAD+ + H2O <=> (2S,4S)-4-Hydroxy-2,3,4,5-tetrahydrodipicolinate + NADH + H+ (R04198, EC 1.17.1.8). Catalysed by 4-hydroxy-tetrahydrodipicolinate reductase: dapB (AltI4_15010). Alternatively: 2,3,4,5-Tetrahydrodipicolinate + NADP+ + H2O <=> (2S,4S)-4-Hydroxy-2,3,4,5-tetrahydrodipicolinate + NADPH + H+ (R04199, EC 1.17.1.8). Catalysed by 4-hydroxy-tetrahydrodipicolinate reductase: dapB.
Step 5: 2,3,4,5-Tetrahydrodipicolinate <=> LL-2,6-Diaminoheptanedioate. Reaction R07613.
Step 6: LL-2,6-Diaminoheptanedioate <=> meso-2,6-Diaminoheptanedioate (R02735, EC 5.1.1.7). Catalysed by diaminopimelate epimerase: dapF (AltI4_40620).
Step 7: meso-2,6-Diaminoheptanedioate <=> L-Lysine. meso-2,6-Diaminoheptanedioate <=> L-Lysine + CO2 (R00451, EC 4.1.1.20). Catalysed by diaminopimelate decarboxylase: lysA (AltI4_40610).

Photorespiration (module M00532, partly present)
Step 1: D-Ribulose 1,5-bisphosphate <=> 2-Phosphoglycolate + 3-Phospho-D-glycerate. Reaction R03140.
Step 2: 2-Phosphoglycolate <=> Glycolate. Reaction R01334.
Step 3: Glycolate + Oxygen <=> Glyoxylate + Hydrogen peroxide. Reaction R00475.
Step 4: Hydrogen peroxide <=> Oxygen. 2 Hydrogen peroxide <=> Oxygen + 2 H2O (R00009, EC 1.11.1.6). Catalysed by catalase: katB (AltI4_40180).
Step 5: From the product of step 3: Glyoxylate + L-Glutamate <=> 2-Oxoglutarate + Glycine. Glycine + 2-Oxoglutarate <=> Glyoxylate + L-Glutamate (R00372, EC 2.6.1.44). Catalysed by alanine-glyoxylate transaminase / serine-glyoxylate transaminase / serine-pyruvate transaminase: agxT (AltI4_21550).
* Alternative to step 5: Glyoxylate => Glycine. L-Alanine + Glyoxylate <=> Pyruvate + Glycine (R00369, EC 2.6.1.44). Catalysed by alanine-glyoxylate transaminase / serine-glyoxylate transaminase / serine-pyruvate transaminase: agxT.
Step 6: Glycine <=> L-Serine. 5,10-Methylenetetrahydrofolate + Glycine + H2O <=> Tetrahydrofolate + L-Serine (R00945, EC 2.1.2.1). Catalysed by glycine hydroxymethyltransferase: glyA (AltI4_12970).
Step 7: L-Serine + Glyoxylate <=> Hydroxypyruvate + Glycine (R00588, EC 2.6.1.45). Catalysed by alanine-glyoxylate transaminase / serine-glyoxylate transaminase / serine-pyruvate transaminase: agxT.
Step 8: Hydroxypyruvate <=> D-Glycerate. D-Glycerate + NAD+ <=> Hydroxypyruvate + NADH + H+ (R01388, EC 1.1.1.29). Catalysed by glycerate dehydrogenase: hprA (AltI4_43910).
Step 9: D-Glycerate <=> 3-Phospho-D-glycerate. ATP + D-Glycerate <=> ADP + 3-Phospho-D-glycerate (R01514, EC 2.7.1.31). Catalysed by D-glycerate 3-kinase: AltI4_23090.
Step 10: From the product of step 7: Glycine <=> Ammonia. Glycine + Tetrahydrofolate + NAD+ <=> 5,10-Methylenetetrahydrofolate + Ammonia + CO2 + NADH + H+ (R01221, EC 1.4.1.27). Catalysed by glycine cleavage system P protein (glycine dehydrogenase): gcvP (AltI4_32230); dihydrolipoyl dehydrogenase: lpdA (AltI4_32440); glycine cleavage system T protein (aminomethyltransferase): gcvT (AltI4_32250); glycine cleavage system H protein: gcvH (AltI4_32240).

Ubiquinone biosynthesis, prokaryotes, chorismate (+ polyprenyl-PP) => ubiquinol (module M00117, partly present)
Step 1: Chorismate <=> 4-Hydroxybenzoate. Reaction R01302.
Step 2: 4-Hydroxybenzoate + all-trans-Polyprenyl diphosphate <=> 4-Hydroxy-3-polyprenylbenzoate. all-trans-Polyprenyl diphosphate + 4-Hydroxybenzoate <=> 4-Hydroxy-3-polyprenylbenzoate + Diphosphate (R05000, EC 2.5.1.39). Catalysed by 4-hydroxybenzoate polyprenyltransferase: ubiA (AltI4_00690).
Step 3: 4-Hydroxy-3-polyprenylbenzoate <=> 2-Polyprenylphenol. 2-Polyprenylphenol + CO2 <=> 4-Hydroxy-3-polyprenylbenzoate (R04985, EC 4.1.1.98). Catalysed by 4-hydroxy-3-polyprenylbenzoate decarboxylase: ubiD (AltI4_35740); flavin prenyltransferase: ubiX (AltI4_40560).
Step 4: 2-Polyprenylphenol <=> 2-Polyprenyl-6-hydroxyphenol. Reaction R08768.
Step 5: 2-Polyprenyl-6-hydroxyphenol <=> 2-Polyprenyl-6-methoxyphenol. 2-Polyprenyl-6-hydroxyphenol + S-Adenosyl-L-methionine <=> 2-Polyprenyl-6-methoxyphenol + S-Adenosyl-L-homocysteine (R08769, EC 2.1.1.222). Catalysed by 2-polyprenyl-6-hydroxyphenyl methylase / 3-demethylubiquinone-9 3-methyltransferase: ubiG_1 (AltI4_22790), ubiG_2 (AltI4_37230).
Step 6: 2-Polyprenyl-6-methoxyphenol <=> 2-Methoxy-6-all-trans-polyprenyl-1,4-benzoquinol. Reaction R12658.
Step 7: 2-Methoxy-6-all-trans-polyprenyl-1,4-benzoquinol <=> 5-Methoxy-2-methyl-3-(all-trans-polyprenyl)benzene-1,4-diol. S-Adenosyl-L-methionine + 2-Methoxy-6-all-trans-polyprenyl-1,4-benzoquinol <=> S-Adenosyl-L-homocysteine + 5-Methoxy-2-methyl-3-(all-trans-polyprenyl)benzene-1,4-diol (R09737, EC 2.1.1.201). Catalysed by demethylmenaquinone methyltransferase / 2-methoxy-6-polyprenyl-1,4-benzoquinol methylase: ubiE (AltI4_35930).
Step 8: 5-Methoxy-2-methyl-3-(all-trans-polyprenyl)benzene-1,4-diol <=> 3-Demethylubiquinol. Reaction R12067.
Step 9: 3-Demethylubiquinol <=> Ubiquinol. S-Adenosyl-L-methionine + 3-Demethylubiquinol <=> S-Adenosyl-L-homocysteine + Ubiquinol (R12657, EC 2.1.1.64). Catalysed by 2-polyprenyl-6-hydroxyphenyl methylase / 3-demethylubiquinone-9 3-methyltransferase: ubiG_1, ubiG_2.

Threonine biosynthesis, aspartate => homoserine => threonine (module M00018, partly present)
Step 1: L-Aspartate <=> 4-Phospho-L-aspartate. Reaction R00480 (thrA), as in step 1 of module M00527.
Step 2: 4-Phospho-L-aspartate <=> L-Aspartate 4-semialdehyde. Reaction R02291 (asd, asd-1), as in step 2 of module M00527.
Step 3: L-Aspartate 4-semialdehyde <=> L-Homoserine. L-Homoserine + NAD+ <=> L-Aspartate 4-semialdehyde + NADH + H+ (R01773, EC 1.1.1.3). Catalysed by bifunctional aspartokinase / homoserine dehydrogenase 1: thrA. Alternatively: L-Homoserine + NADP+ <=> L-Aspartate 4-semialdehyde + NADPH + H+ (R01775, EC 1.1.1.3). Catalysed by bifunctional aspartokinase / homoserine dehydrogenase 1: thrA.
Step 4: L-Homoserine <=> O-Phospho-L-homoserine. ATP + L-Homoserine <=> ADP + O-Phospho-L-homoserine (R01771, EC 2.7.1.39). Catalysed by homoserine kinase: thrB (AltI4_10340).
Step 5: O-Phospho-L-homoserine <=> L-Threonine. Reaction R01466.

Trehalose biosynthesis, D-glucose-1P => trehalose (module M00565, partly present)
Step 1: D-Glucose 1-phosphate <=> ADP-glucose. ATP + D-Glucose 1-phosphate <=> Diphosphate + ADP-glucose (R00948, EC 2.7.7.27). Catalysed by glucose-1-phosphate adenylyltransferase: glgC (AltI4_24730).
Step 2: ADP-glucose <=> Amylose. ADP-glucose + Amylose <=> ADP + Amylose (R02421, EC 2.4.1.21). Catalysed by starch synthase: glgA (AltI4_38880).
Step 3: Amylose <=> Starch (R02110, EC 2.4.1.18). Catalysed by 1,4-alpha-glucan branching enzyme: glgB (AltI4_19370).
Step 4: Starch <=> Maltodextrin. Starch + n H2O <=> (n+1) Maltodextrin (R11261, EC 3.2.1.68). Catalysed by isoamylase: glgX-2 (AltI4_19380).
Step 5: Maltodextrin <=> 1-alpha-D-[(1->4)-alpha-D-Glucosyl](n-1)-alpha-D-glucopyranoside. Reaction R01824.
Step 6: 1-alpha-D-[(1->4)-alpha-D-Glucosyl](n-1)-alpha-D-glucopyranoside <=> alpha,alpha-Trehalose. Reaction R11256.

Ornithine-ammonia cycle (module M00978, partly present)
Step 1: Ammonia <=> L-Glutamine. Reaction R00253.
Step 2: L-Glutamine <=> Carbamoyl phosphate. 2 ATP + L-Glutamine + HCO3- + H2O <=> 2 ADP + Orthophosphate + L-Glutamate + Carbamoyl phosphate (R00575, EC 6.3.5.5). Catalysed by carbamoyl-phosphate synthase large subunit: carB (AltI4_15030); carbamoyl-phosphate synthase small subunit: carA (AltI4_15020).
Step 3: Carbamoyl phosphate <=> L-Citrulline. Carbamoyl phosphate + L-Ornithine <=> Orthophosphate + L-Citrulline (R01398, EC 2.1.3.3). Catalysed by ornithine carbamoyltransferase: argF-1 (AltI4_03720).
Step 4: L-Citrulline <=> N-(L-Arginino)succinate. ATP + L-Citrulline + L-Aspartate <=> AMP + Diphosphate + N-(L-Arginino)succinate (R01954, EC 6.3.4.5). Catalysed by argininosuccinate synthase: argG (AltI4_03710).
Step 5: N-(L-Arginino)succinate <=> L-Arginine. N-(L-Arginino)succinate <=> Fumarate + L-Arginine (R01086, EC 4.3.2.1). Catalysed by argininosuccinate lyase: argH (AltI4_03700).
Step 6: L-Arginine <=> CO2 + Ammonia. Reaction R13308.

Phenylalanine biosynthesis, chorismate => phenylpyruvate => phenylalanine (module M00024, partly present)
Step 1: Chorismate <=> Prephenate (R01715, EC 5.4.99.5). Catalysed by chorismate mutase / prephenate dehydratase: pheA (AltI4_27980); chorismate mutase / prephenate dehydrogenase: tyrA (AltI4_27990).
Step 2: Prephenate <=> Phenylpyruvate. Prephenate <=> Phenylpyruvate + H2O + CO2 (R01373, EC 4.2.1.51). Catalysed by chorismate mutase / prephenate dehydratase: pheA.
Step 3: Phenylpyruvate <=> L-Phenylalanine. L-Phenylalanine + 2-Oxoglutarate <=> Phenylpyruvate + L-Glutamate (R00694, EC 2.6.1.1, 2.6.1.9). Catalysed by aspartate aminotransferase: aspC (AltI4_23440); histidinol-phosphate aminotransferase: hisC_1, hisC_2, hisC_3.

Pantothenate biosynthesis, valine/L-aspartate => pantothenate (module M00119, partly present)
Step 1: L-Valine <=> 3-Methyl-2-oxobutanoic acid. Reaction R01214 (ilvE2, ilvE), as in step 5 of module M00019.
Step 2: 3-Methyl-2-oxobutanoic acid <=> 2-Dehydropantoate. 5,10-Methylenetetrahydrofolate + 3-Methyl-2-oxobutanoic acid + H2O <=> Tetrahydrofolate + 2-Dehydropantoate (R01226, EC 2.1.2.11). Catalysed by 3-methyl-2-oxobutanoate hydroxymethyltransferase: panB (AltI4_36510).
Step 3: 2-Dehydropantoate <=> (R)-Pantoate. Reaction R02472.
Step 4: New starting compound: L-Aspartate <=> beta-Alanine. Reaction R00489.
Step 5: (R)-Pantoate + beta-Alanine <=> Pantothenate. ATP + (R)-Pantoate + beta-Alanine <=> AMP + Diphosphate + Pantothenate (R02473, EC 6.3.2.1). Catalysed by pantoate--beta-alanine ligase: panC (AltI4_36520).

Further reactions
* 3-Oxo-OPC8-CoA <=> OPC6-CoA. OPC6-CoA + Acetyl-CoA <=> CoA + 3-Oxo-OPC8-CoA (R07891, EC 2.3.1.16). Catalysed by acetyl-CoA acyltransferase: AltI4_09980.
* 3-Oxo-OPC6-CoA <=> OPC4-CoA. OPC4-CoA + Acetyl-CoA <=> CoA + 3-Oxo-OPC6-CoA (R07895, EC 2.3.1.16). Catalysed by acetyl-CoA acyltransferase: AltI4_09980.
* 3-Oxo-OPC4-CoA <=> (+)-7-Isojasmonic acid CoA. (+)-7-Isojasmonic acid CoA + Acetyl-CoA <=> CoA + 3-Oxo-OPC4-CoA (R07899, EC 2.3.1.16). Catalysed by acetyl-CoA acyltransferase: AltI4_09980.
* Acetyl-CoA <=> Acetoacetyl-CoA. 2 Acetyl-CoA <=> CoA + Acetoacetyl-CoA (R00238, EC 2.3.1.16, 2.3.1.9). Catalysed by acetyl-CoA C-acetyltransferase: AltI4_44860; acetyl-CoA acyltransferase: AltI4_09980.
* trans-Anhydromevalonate 5-phosphate <=> Isopentenyl phosphate. trans-Anhydromevalonate 5-phosphate <=> Isopentenyl phosphate + CO2 (R12895, EC 4.1.1.126). Catalysed by flavin prenyltransferase: ubiX.
* Demethylmenaquinol <=> Menaquinol. Demethylmenaquinol + S-Adenosyl-L-methionine <=> Menaquinol + S-Adenosyl-L-homocysteine (R09736, EC 2.1.1.163). Catalysed by demethylmenaquinone methyltransferase / 2-methoxy-6-polyprenyl-1,4-benzoquinol methylase: ubiE.
* D-Mannose 6-phosphate <=> D-Mannose 1-phosphate (R01818, EC 5.4.2.8). Catalysed by phosphomannomutase: manB (AltI4_20140).
* D-Mannose 1-phosphate <=> GDP-mannose. GTP + D-Mannose 1-phosphate <=> Diphosphate + GDP-mannose (R00885, EC 2.7.7.13). Catalysed by mannose-1-phosphate guanylyltransferase: manC (AltI4_20130).
* Uroporphyrinogen III <=> Precorrin 2. 2 S-Adenosyl-L-methionine + Uroporphyrinogen III <=> 2 S-Adenosyl-L-homocysteine + Precorrin 2 (R03194, EC 2.1.1.107). Catalysed by uroporphyrin-III C-methyltransferase: AltI4_01820.
* Anthraniloyl-CoA <=> 2-Methylquinolin-4-ol. Anthraniloyl-CoA + 2 Malonyl-CoA <=> 2-Methylquinolin-4-ol + 3 CO2 + 3 CoA (R12049, EC 2.3.1.-). Catalysed by acyl carrier protein: acpP (AltI4_24030).
* Indoleglycerol phosphate <=> Indole. Indoleglycerol phosphate <=> Indole + D-Glyceraldehyde 3-phosphate (R02340, EC 4.2.1.20). Catalysed by tryptophan synthase alpha chain: trpA.
* L-Methionine <=> S-Adenosyl-L-methionine. Orthophosphate + Diphosphate + S-Adenosyl-L-methionine <=> ATP + L-Methionine + H2O (R00177, EC 2.5.1.6). Catalysed by S-adenosylmethionine synthetase: metK (AltI4_33920).
* L-Arogenate <=> L-Phenylalanine. L-Arogenate <=> L-Phenylalanine + H2O + CO2 (R00691, EC 4.2.1.51). Catalysed by chorismate mutase / prephenate dehydratase: pheA.
* L-Glutamate + L-Cysteine => gamma-L-Glutamyl-L-cysteine. ATP + L-Glutamate + L-Cysteine <=> ADP + Orthophosphate + gamma-L-Glutamyl-L-cysteine (R00894, EC 6.3.2.2). Catalysed by glutamate---cysteine ligase: gshA (AltI4_29100).
